Chloroalkane and chloroalkene degradation in Alcanivorax dieselolei (strain DSM 16502 / CGMCC 1.3690 / B-5)
Subsystem of Path2Models BMID000000142444, a genome-scale metabolic model of Alcanivorax dieselolei (strain DSM 16502 / CGMCC 1.3690 / B-5). It holds 8 reactions and 7 genes.
The model assigns no subsystems; reactions are grouped by the KEGG pathway of their KEGG reaction, so a group may be only a fragment of its pathway. Arrows are two-way because the pipeline did not curate directions.

1. trans-1,3-Dichloropropene chlorohydrolase, EC 3.8.1.5
   H2O + (E)-1,3-dichloropropene <-> H(+) + Cl(-) + 3-chloroprop-2-en-1-ol  (intracellular)
   Genes: B5T_00392 or B5T_02249

2. trans-3-Chloro-2-propene-1-ol:NAD+ oxidoreductase, EC 1.1.1.1
   H(+) + NADH(2-) + trans-3-Chloroallyl aldehyde <-> 3-chloroprop-2-en-1-ol + NAD(+)  (intracellular)
   Genes: B5T_00248 or B5T_01645

3. cis-3-chloro-2-propene-1-ol:NAD+ oxidoreductase, EC 1.1.1.1
   H(+) + NADH(2-) + cis-3-Chloroallyl aldehyde <-> cis-3-chloroprop-2-en-1-ol + NAD(+)  (intracellular)
   Genes: B5T_00248 or B5T_01645

4. cis-1,3-Dichloropropene chlorohydrolase, EC 3.8.1.5
   H2O + (Z)-1,3-dichloropropene <-> H(+) + Cl(-) + cis-3-chloroprop-2-en-1-ol  (intracellular)
   Genes: B5T_00392 or B5T_02249

5. 1,2-Dichloroethane halidohydrolase, EC 3.8.1.5
   H2O + 1,2-dichloroethane <-> H(+) + 2-chloroethanol + Cl(-)  (intracellular)
   Genes: B5T_00392 or B5T_02249

6. 2-chloroethanol:cytochrome c oxidoreductase, EC 1.1.2.8
   2 H(+) + chloroacetaldehyde + 2 ferrocytochrome c <-> 2 ferricytochrome c + 2-chloroethanol  (intracellular)
   Genes: B5T_01640 or B5T_04379

7. 2-chloroethanol:cytochrome c oxidoreductase, EC 1.1.2.7
   2 H(+) + 2 a reduced cytochrome cL + chloroacetaldehyde <-> 2-chloroethanol + 2 Cytochrome cL  (intracellular)
   Genes: B5T_01640 or B5T_04379

8. Formaldehyde:NAD+ oxidoreductase, EC 1.2.1.22, 1.2.1.24, 1.2.1.3, 1.2.1.32, 1.2.1.46, 1.5.1.12
   H2O + formaldehyde + NAD(+) <-> 2 H(+) + NADH(2-) + formate  (intracellular)
   Genes: B5T_01495